One subsystem of sci_primary_model (kaist-sbml/gem), a genome-scale metabolic model of an organism or community that the file does not name: 5 reactions and 8 genes.

1. Erythrose 4-phosphate dehydrogenase, EC 1.2.1.72
   D-Erythrose 4-phosphate + H2O + Nicotinamide adenine dinucleotide <-> 2 H+ + Nicotinamide adenine dinucleotide - reduced + 4-Phospho-D-erythronate  (cytoplasm)
   Genes: B446_10135 or B446_05210 or B446_03860 or B446_29660 or B446_10135 or B446_05210 or B446_03860 or B446_29660

2. O-Phospho-4-hydroxy-L-threonine:2-oxoglutarate aminotransferase, EC 2.6.1.52
   L-Glutamate + 2-Oxo-3-hydroxy-4-phosphobutanoate <-> 2-Oxoglutarate + O-Phospho-4-hydroxy-L-threonine  (cytoplasm)
   Genes: B446_17235

3. 4-Hydroxy-L-threonine synthase, EC 4.2.3, 4.2.3.1
   H2O + O-Phospho-4-hydroxy-L-threonine -> 4-Hydroxy-L-threonine + Phosphate  (cytoplasm)
   Genes: B446_17495 or B446_25100

4. pyridoxine 5'-phosphate oxidase, EC 1.4.3.5
   Pyridoxine 5'-phosphate + O2 -> Pyridoxal 5'-phosphate + Hydrogen peroxide  (cytoplasm)
   Genes: B446_17170

5. pyridoxamine 5'-phosphate oxidase, EC 1.4.3.5
   O2 + H2O + Pyridoxamine 5'-phosphate -> Pyridoxal 5'-phosphate + Ammonium + Hydrogen peroxide  (cytoplasm)
   Genes: B446_17170

Subsystem: Vitamin B6 metabolism